# Cysteine and methionine metabolism - Streptomyces sp. NEAU-S7GS2
KEGG pathway stne00270
Organism: Streptomyces sp. NEAU-S7GS2 (Prokaryotes > Bacteria > Actinomycetota > Kitasatosporales)
Projected from a reference pathway through KEGG orthologs, so not all of it need apply to this organism.
Only part of this genome's gene assignments is listed here.
Class: Metabolism > Amino acid metabolism

Cysteine and methionine are sulfur-containing amino acids. Cysteine is synthesized from serine through different pathways in different organism groups. In bacteria and plants, cysteine is converted from serine (via acetylserine) by transfer of hydrogen sulfide. In animals, methionine-derived homocysteine is used as sulfur source and its condensation product with serine (cystathionine) is converted to cysteine. Cysteine is metabolized to pyruvate in multiple routes. Methionine is an essential amino acid, which animals cannot synthesize. In bacteria and plants, methionine is synthesized from aspartate. S-Adenosylmethionine (SAM), synthesized from methionine and ATP, is a methyl group donor in many important transfer reactions including DNA methylation for regulation of gene expression. SAM may also be used to regenerate methionine in the methionine salvage pathway.

Reactions:
  S-Methyl-5-thio-D-ribose 1-phosphate <=> S-Methyl-5-thio-D-ribulose 1-phosphate (R04420, EC 5.3.1.23). Catalysed by methylthioribose-1-phosphate isomerase: mtnA (DKG71_16660).
  L-Cystathionine => L-Homocysteine. L-Cystathionine + H2O <=> L-Homocysteine + Ammonia + Pyruvate (R01286, EC 4.4.1.13). Catalysed by cysteine-S-conjugate beta-lyase: metC (DKG71_02520).
  (S)-2-Aminobutanoate => gamma-L-Glutamyl-L-2-aminobutyrate. ATP + L-Glutamate + (S)-2-Aminobutanoate <=> ADP + Orthophosphate + gamma-L-Glutamyl-L-2-aminobutyrate (R10993, EC 6.3.2.2). Catalysed by glutamate---cysteine ligase: egtA (DKG71_37435).
  L-Cysteine <=> Pyruvate. L-Cysteine + H2O <=> Hydrogen sulfide + Pyruvate + Ammonia (R00782, EC 4.4.1.13). Catalysed by cysteine-S-conjugate beta-lyase: metC.
  L-Cystine => Thiocysteine. L-Cystine + H2O <=> Pyruvate + Ammonia + Thiocysteine (R02408, EC 4.4.1.13). Catalysed by cysteine-S-conjugate beta-lyase: metC.
